One subsystem of SRR22360833_bin.1 (ParkinsonLab/Chicken_microbiome), a genome-scale metabolic model of an organism or community that the file does not name: 4 reactions and 2 genes.

1. Ethanol:NADP+ oxidoreductase, EC 1.1.1.2
   NADP + Ethanol ⇌ H+ + NADPH + Acetaldehyde  (cytosol)
   Genes: k141_136342_4699_3560

2. Glycerol:NADP+ oxidoreductase, EC 1.1.1.21, 1.1.1.139
   NADP + Glycerol ⇌ H+ + NADPH + D-Glyceraldehyde  (cytosol)
   Genes: k141_136342_4699_3560 or k141_193690_483_1349

3. indole-3-ethanol:NADP+ oxidoreductase, EC 1.1.1.2
   NADP + Tryptophol ⇌ H+ + NADPH + Indoleacetaldehyde  (cytosol)
   Genes: k141_136342_4699_3560

4. 6-Hydroxyhexanoate:NADP+ oxidoreductase, EC 1.1.1.2
   NADP + 6-Hydroxyhexanoate ⇌ H+ + NADPH + 6-Oxohexanoate  (cytosol)
   Genes: k141_136342_4699_3560

Subsystem: ethylene glycol biosynthesis (engineered)